lotaustralin degradation in an organism or community that the file does not name
Subsystem of bsubtilis (hollowjellyfish0405/GEM-Analysis-gapseq-AlphaGEM-Zebrafish), a genome-scale metabolic model of an organism or community that the file does not name. It holds 15 reactions and 2 genes.

1. cellobiose glucohydrolase (rxn00020_c0), EC 3.2.1.21
   H2O + CELB => 2 beta-D-Glucose  (cytosol)
   Genes: sp_O05508_O05508 or sp_P42403_P42403

2. cellobiose glucohydrolase (rxn00222_c0), EC 3.2.1.21
   H2O + CELB => 2 D-Glucose  (cytosol)
   Genes: sp_O05508_O05508 or sp_P42403_P42403

3. beta-glucosidase (methyl-alpha-D-glucoside) (rxn09978_c0), EC 3.2.1.21
   H2O + alpha-Methyl-D-glucoside <=> D-Glucose + Methanol  (cytosol)
   Genes: sp_O05508_O05508 or sp_P42403_P42403

4. beta-glucosidase (rxn09979_c0), EC 3.2.1.21
   H2O + beta-Methylglucoside <=> D-Glucose + Methanol  (cytosol)
   Genes: sp_O05508_O05508 or sp_P42403_P42403

5. beta-D-Glucosyl-2-coumarinate glucohydrolase (rxn03402_c0), EC 3.2.1.21
   H2O + beta-D-Glucosyl-2-coumarinate => D-Glucose + 2-Coumarinate  (cytosol)
   Genes: sp_O05508_O05508 or sp_P42403_P42403

6. D-Glucoside glucohydrolase (rxn06403_c0), EC 3.2.1.21
   H2O + D-Glucoside => D-Glucose + ROH  (cytosol)
   Genes: sp_O05508_O05508 or sp_P42403_P42403

7. Cyanoglycoside glucohydrolase (rxn06823_c0), EC 3.2.1.21
   H2O + Cyanoglycoside => D-Glucose + Cyanohydrin  (cytosol)
   Genes: sp_O05508_O05508 or sp_P42403_P42403
   KEGG R04949; MetaNetX MNXR109242

8. cellobiose glucohydrolase (rxn15007_c0), EC 3.2.1.21
   H2O + beta-Cellobiose => 2 beta-D-Glucose  (cytosol)
   Genes: sp_O05508_O05508 or sp_P42403_P42403

9. cellobiose glucohydrolase (rxn15033_c0), EC 3.2.1.21
   H2O + alpha-Cellobiose => 2 ALPHA-D-GLUCOSE  (cytosol)
   Genes: sp_O05508_O05508 or sp_P42403_P42403

10. Cyanoglycoside glucohydrolase (rxn15501_c0), EC 3.2.1.21
   H2O + Cyanoglycoside => beta-D-Glucose + Cyanohydrin  (cytosol)
   Genes: sp_O05508_O05508 or sp_P42403_P42403

11. Cyanoglycoside glucohydrolase (rxn15502_c0), EC 3.2.1.21
   H2O + Cyanoglycoside => Cyanohydrin + ALPHA-D-GLUCOSE  (cytosol)
   Genes: sp_O05508_O05508 or sp_P42403_P42403

12. beta-D-Glucosyl-2-coumarinate glucohydrolase (rxn15505_c0), EC 3.2.1.21
   H2O + beta-D-Glucosyl-2-coumarinate => beta-D-Glucose + 2-Coumarinate  (cytosol)
   Genes: sp_O05508_O05508 or sp_P42403_P42403

13. beta-D-Glucosyl-2-coumarinate glucohydrolase (rxn15506_c0), EC 3.2.1.21
   H2O + beta-D-Glucosyl-2-coumarinate => 2-Coumarinate + ALPHA-D-GLUCOSE  (cytosol)
   Genes: sp_O05508_O05508 or sp_P42403_P42403

14. 1,4-beta-D-Glucan glucohydrolase (rxn15575_c0), EC 3.2.1.21
   H2O + Cellulose => beta-D-Glucose  (cytosol)
   Genes: sp_O05508_O05508 or sp_P42403_P42403

15. Extracellular cellulose degradation (rxn90112_c0), EC 3.2.1.21
   499 H2O + Cellulose-e0 => 500 D-Glucose  (extracellular space)
   Genes: sp_O05508_O05508 or sp_P42403_P42403

Genes: sp_O05508_O05508, sp_P42403_P42403